AGORA2 Streptococcus agalactiae MRI Z1 205: NAD metabolism
Organism: Streptococcus agalactiae MRI Z1 205
14 reactions and 17 genes.

1. NAD Kinase, EC 2.7.1.23
   ATP + Nicotinamide adenine dinucleotide → ADP + proton + Nicotinamide adenine dinucleotide phosphate  (cytosol)
   Genes: SAG0118_RS0109560

2. NAD kinase (dTTP), EC 2.7.1.23
   dTTP + Nicotinamide adenine dinucleotide → dTDP + proton + Nicotinamide adenine dinucleotide phosphate  (cytosol)
   Genes: SAG0118_RS0109560

3. nicotinamide-nucleotide adenylyltransferase, EC 2.7.7.1, 2.7.7.18
   ATP + proton + NMN → Nicotinamide adenine dinucleotide + Diphosphate  (cytosol)
   Genes: SAG0118_RS0108800

4. NMN phosphatase, EC 3.1.3.2
   ADP + proton + NMN → ATP + N-Ribosylnicotinamide  (cytosol)
   Genes: SAG0118_RS0110050

5. Purine-Nucleoside Phosphorylase, EC 2.4.2.-, 2.4.2.1
   hydrogenphosphate + N-Ribosylnicotinamide ⇌ proton + Nicotinamide + alpha-D-Ribose 1-phosphate  (cytosol)
   Genes: (SAG0118_RS0100410 or SAG0118_RS0100420) or SAG0118_RS0100410 or (deoD or WP_000173387.1 or WP_001866071.1)

6. nicotinamidase, EC 3.5.1.19
   Water + Nicotinamide → Nicotinate + Ammonium  (cytosol)
   Genes: SAG0118_RS0108860

7. NAPRTase, EC 2.4.2.11
   proton + Nicotinate + 5-Phospho-alpha-D-ribose 1-diphosphate → Nicotinate D-ribonucleotide + Diphosphate  (cytosol)
   Genes: SAG0118_RS0110555 or QOR44_RS01680

8. Nicotinate-Nucleotide Adenylyltransferase, EC 2.7.7.1, 2.7.7.18
   ATP + proton + Nicotinate D-ribonucleotide → Deamino-NAD+ + Diphosphate  (cytosol)
   Genes: 1154842.3.1719_4.peg

9. NAD synthase (nh3), EC 6.3.1.5, 6.3.5.1
   ATP + Deamino-NAD+ + Ammonium → AMP + proton + Nicotinamide adenine dinucleotide + Diphosphate  (cytosol)
   Genes: 1154842.3.2058.peg

10. NAD Synthase (Glutamine-Hydrolysing), EC 6.3.5.1
   ATP + Deamino-NAD+ + L-glutamine + Water → AMP + L-glutamate + proton + Nicotinamide adenine dinucleotide + Diphosphate  (cytosol)
   Genes: WP_001042250.1

11. Nicotinate-nucleotide dimethylbenzimidazole phosphoribosyltransferase, EC 2.4.2.21
   5,6-Dimethylbenzimidazole + Nicotinate D-ribonucleotide → N1-(5-Phospho-alpha-D-ribosyl)-5,6-dimethylbenzimidazole + proton + Nicotinate  (cytosol)

12. nucleotide phosphatase, EC 2.4.2.1
   proton + Nicotinate + alpha-D-Ribose 1-phosphate ⇌ Nicotinate D-ribonucleoside + hydrogenphosphate  (cytosol)
   Genes: (SAG0118_RS0100410 or SAG0118_RS0100420) or (WP_000173387.1 or deoD or WP_001866071.1)

13. Nicotinate D-Ribonucleotide Phosphohydrolase, EC 3.1.3.-, 3.1.3.5
   Water + Nicotinate D-ribonucleotide → Nicotinate D-ribonucleoside + hydrogenphosphate  (cytosol)
   Genes: SAG0118_RS0107265

14. NADH peroxidase
   Hydrogen peroxide + proton + Nicotinamide adenine dinucleotide - reduced → 2 Water + Nicotinamide adenine dinucleotide  (cytosol)
   Genes: (SAG0118_RS0105005 or SAG0118_RS0110460) or (SAG0118_RS0110460 or SAG0118_RS0105005)

Genes: SAG0118_RS0109560, 1154842.3.2058.peg, WP_001042250.1, SAG0118_RS0110555, QOR44_RS01680, SAG0118_RS0108800, SAG0118_RS0110050, SAG0118_RS0108860, 1154842.3.1719_4.peg, SAG0118_RS0100410, SAG0118_RS0100420, WP_000173387.1, deoD, WP_001866071.1, SAG0118_RS0105005, SAG0118_RS0110460, SAG0118_RS0107265